Pathway: Biosynthesis of secondary metabolites - Aquitalea magnusonii (part 2 of 3)
KEGG pathway amah01110
Organism: Aquitalea magnusonii (Prokaryotes > Bacteria > Betaproteobacteria > Aquitalea)
Genes are placed on KEGG's reference pathway by orthology. The organism may not use every step.

Ubiquinone biosynthesis, prokaryotes, chorismate (+ polyprenyl-PP) => ubiquinol (module M00117, partly present):
5. 2-Polyprenyl-6-hydroxyphenol <=> 2-Polyprenyl-6-methoxyphenol. 2-Polyprenyl-6-hydroxyphenol + S-Adenosyl-L-methionine <=> 2-Polyprenyl-6-methoxyphenol + S-Adenosyl-L-homocysteine (R08769, EC 2.1.1.222). Catalysed by 2-polyprenyl-6-hydroxyphenyl methylase / 3-demethylubiquinone-9 3-methyltransferase: DLM_0330.
6. 2-Polyprenyl-6-methoxyphenol <=> 2-Methoxy-6-all-trans-polyprenyl-1,4-benzoquinol. 2-Polyprenyl-6-methoxyphenol + Oxygen <=> 2-Methoxy-6-all-trans-polyprenyl-1,4-benzoquinol + H2O (R12658, EC 1.14.13.-). Catalysed by 2-octaprenyl-6-methoxyphenol hydroxylase: DLM_0988.
7. 2-Methoxy-6-all-trans-polyprenyl-1,4-benzoquinol <=> 5-Methoxy-2-methyl-3-(all-trans-polyprenyl)benzene-1,4-diol. S-Adenosyl-L-methionine + 2-Methoxy-6-all-trans-polyprenyl-1,4-benzoquinol <=> S-Adenosyl-L-homocysteine + 5-Methoxy-2-methyl-3-(all-trans-polyprenyl)benzene-1,4-diol (R09737, EC 2.1.1.201). Catalysed by demethylmenaquinone methyltransferase / 2-methoxy-6-polyprenyl-1,4-benzoquinol methylase: DLM_0172.
8. 5-Methoxy-2-methyl-3-(all-trans-polyprenyl)benzene-1,4-diol <=> 3-Demethylubiquinol. 5-Methoxy-2-methyl-3-(all-trans-polyprenyl)benzene-1,4-diol + Reduced acceptor + Oxygen <=> 3-Demethylubiquinol + Acceptor + H2O (R12067, EC 1.14.99.60). Catalysed by 3-demethoxyubiquinol 3-hydroxylase: DLM_3157; 3-demethoxyubiquinol 3-hydroxylase: DLM_0315.
9. 3-Demethylubiquinol <=> Ubiquinol. S-Adenosyl-L-methionine + 3-Demethylubiquinol <=> S-Adenosyl-L-homocysteine + Ubiquinol (R12657, EC 2.1.1.64). Catalysed by 2-polyprenyl-6-hydroxyphenyl methylase / 3-demethylubiquinone-9 3-methyltransferase: DLM_0330.

Ubiquinone biosynthesis, O2-independent, prokaryotes, chorismate (+ polyprenyl-PP) => ubiquinol (module M00989, partly present):
1. Chorismate <=> 4-Hydroxybenzoate. Reaction R01302. No gene is listed for this step.
2. 4-Hydroxybenzoate + all-trans-Polyprenyl diphosphate <=> 4-Hydroxy-3-polyprenylbenzoate. Reaction R05000. No gene is listed for this step.
3. 4-Hydroxy-3-polyprenylbenzoate <=> 2-Polyprenylphenol. Reaction R04985 (DLM_4469, DLM_0250), as in step 3 of module M00117.
4. 2-Polyprenylphenol <=> 2-Polyprenyl-6-hydroxyphenol. 2-Polyprenylphenol + Prephenate + Acceptor <=> 2-Polyprenyl-6-hydroxyphenol + Phenylpyruvate + CO2 + Reduced acceptor (R13439, EC 1.97.1.15). Catalysed by 2-(all-trans-polyprenyl)phenol 6-hydroxylase (prephenate) UbiU: DLM_3431; 2-(all-trans-polyprenyl)phenol 6-hydroxylase (prephenate) UbiV: DLM_3432.
5. 2-Polyprenyl-6-hydroxyphenol <=> 2-Polyprenyl-6-methoxyphenol. Reaction R08769 (DLM_0330), as in step 5 of module M00117.
6. 2-Polyprenyl-6-methoxyphenol <=> 2-Methoxy-6-all-trans-polyprenyl-1,4-benzoquinol. 2-Polyprenyl-6-methoxyphenol + Prephenate + Acceptor <=> 2-Methoxy-6-all-trans-polyprenyl-1,4-benzoquinol + Phenylpyruvate + CO2 + Reduced acceptor (R13440, EC 1.97.1.15). Catalysed by 2-(all-trans-polyprenyl)phenol 6-hydroxylase (prephenate) UbiU: DLM_3431; 2-(all-trans-polyprenyl)phenol 6-hydroxylase (prephenate) UbiV: DLM_3432.
7. 2-Methoxy-6-all-trans-polyprenyl-1,4-benzoquinol <=> 5-Methoxy-2-methyl-3-(all-trans-polyprenyl)benzene-1,4-diol. Reaction R09737 (DLM_0172), as in step 7 of module M00117.
8. 5-Methoxy-2-methyl-3-(all-trans-polyprenyl)benzene-1,4-diol <=> 3-Demethylubiquinol. 5-Methoxy-2-methyl-3-(all-trans-polyprenyl)benzene-1,4-diol + Prephenate + Acceptor <=> 3-Demethylubiquinol + Phenylpyruvate + CO2 + Reduced acceptor (R13441, EC 1.97.1.15). Catalysed by 2-(all-trans-polyprenyl)phenol 6-hydroxylase (prephenate) UbiU: DLM_3431; 2-(all-trans-polyprenyl)phenol 6-hydroxylase (prephenate) UbiV: DLM_3432.
9. 3-Demethylubiquinol <=> Ubiquinol. Reaction R12657 (DLM_0330), as in step 9 of module M00117.

Ornithine-ammonia cycle (module M00978, partly present):
1. Ammonia <=> L-Glutamine. ATP + L-Glutamate + Ammonia <=> ADP + Orthophosphate + L-Glutamine (R00253, EC 6.3.1.2). Catalysed by glutamine synthetase: DLM_1118, DLM_1126, DLM_1853, DLM_3080, DLM_3198, DLM_4232.
2. L-Glutamine <=> Carbamoyl phosphate. 2 ATP + L-Glutamine + HCO3- + H2O <=> 2 ADP + Orthophosphate + L-Glutamate + Carbamoyl phosphate (R00575, EC 6.3.5.5). Catalysed by carbamoyl-phosphate synthase large subunit: DLM_0097; carbamoyl-phosphate synthase small subunit: DLM_0095.
3. Carbamoyl phosphate <=> L-Citrulline. Carbamoyl phosphate + L-Ornithine <=> Orthophosphate + L-Citrulline (R01398, EC 2.1.3.3). Catalysed by ornithine carbamoyltransferase: DLM_0119, DLM_1110, DLM_2880.
4. L-Citrulline <=> N-(L-Arginino)succinate. ATP + L-Citrulline + L-Aspartate <=> AMP + Diphosphate + N-(L-Arginino)succinate (R01954, EC 6.3.4.5). Catalysed by argininosuccinate synthase: DLM_1111.
5. N-(L-Arginino)succinate <=> L-Arginine. N-(L-Arginino)succinate <=> Fumarate + L-Arginine (R01086, EC 4.3.2.1). Catalysed by argininosuccinate lyase: DLM_4130.
6. L-Arginine <=> CO2 + Ammonia. Reaction R13308. No gene is listed for this step.

Pantothenate biosynthesis, valine/L-aspartate => pantothenate (module M00119, partly present):
1. L-Valine <=> 3-Methyl-2-oxobutanoic acid. Reaction R01214 (DLM_2281), as in step 5 of module M00019.
2. 3-Methyl-2-oxobutanoic acid <=> 2-Dehydropantoate. 5,10-Methylenetetrahydrofolate + 3-Methyl-2-oxobutanoic acid + H2O <=> Tetrahydrofolate + 2-Dehydropantoate (R01226, EC 2.1.2.11). Catalysed by 3-methyl-2-oxobutanoate hydroxymethyltransferase: DLM_0653.
3. 2-Dehydropantoate <=> (R)-Pantoate. Reaction R02472. No gene is listed for this step.
4. New starting compound: L-Aspartate <=> beta-Alanine. L-Aspartate <=> beta-Alanine + CO2 (R00489, EC 4.1.1.11). Catalysed by aspartate 1-decarboxylase: DLM_0655.
5. (R)-Pantoate + beta-Alanine <=> Pantothenate. ATP + (R)-Pantoate + beta-Alanine <=> AMP + Diphosphate + Pantothenate (R02473, EC 6.3.2.1). Catalysed by pantoate--beta-alanine ligase: DLM_0654.

C10-C20 isoprenoid biosynthesis, bacteria (module M00364, partly present):
1. Dimethylallyl diphosphate + Isopentenyl diphosphate <=> Geranyl diphosphate. Dimethylallyl diphosphate + Isopentenyl diphosphate <=> Diphosphate + Geranyl diphosphate (R01658, EC 2.5.1.1). Catalysed by farnesyl diphosphate synthase: DLM_2539.
2. Geranyl diphosphate + Isopentenyl diphosphate <=> trans,trans-Farnesyl diphosphate. Geranyl diphosphate + Isopentenyl diphosphate <=> Diphosphate + trans,trans-Farnesyl diphosphate (R02003, EC 2.5.1.10). Catalysed by farnesyl diphosphate synthase: DLM_2539.
3. trans,trans-Farnesyl diphosphate + Isopentenyl diphosphate <=> Geranylgeranyl diphosphate. Reaction R02061. No gene is listed for this step.

Further reactions:
  3-Oxo-OPC8-CoA <=> OPC6-CoA. OPC6-CoA + Acetyl-CoA <=> CoA + 3-Oxo-OPC8-CoA (R07891, EC 2.3.1.16). Catalysed by acetyl-CoA acyltransferase: DLM_1064.
  3-Oxo-OPC6-CoA <=> OPC4-CoA. OPC4-CoA + Acetyl-CoA <=> CoA + 3-Oxo-OPC6-CoA (R07895, EC 2.3.1.16). Catalysed by acetyl-CoA acyltransferase: DLM_1064.
  3-Oxo-OPC4-CoA <=> (+)-7-Isojasmonic acid CoA. (+)-7-Isojasmonic acid CoA + Acetyl-CoA <=> CoA + 3-Oxo-OPC4-CoA (R07899, EC 2.3.1.16). Catalysed by acetyl-CoA acyltransferase: DLM_1064.
  Geranylgeranyl diphosphate <=> Prephytoene diphosphate. 2 Geranylgeranyl diphosphate <=> Diphosphate + Prephytoene diphosphate (R02065, EC 2.5.1.32). Catalysed by 15-cis-phytoene synthase: DLM_0807.
  Prephytoene diphosphate <=> 15-cis-Phytoene. Prephytoene diphosphate <=> Diphosphate + 15-cis-Phytoene (R04218, EC 2.5.1.32). Catalysed by 15-cis-phytoene synthase: DLM_0807.
  Acetyl-CoA <=> Acetoacetyl-CoA. 2 Acetyl-CoA <=> CoA + Acetoacetyl-CoA (R00238, EC 2.3.1.16, 2.3.1.9). Catalysed by acetyl-CoA C-acetyltransferase: DLM_0521, DLM_1019, DLM_1214, DLM_2474, DLM_2546; acetyl-CoA acyltransferase: DLM_1064.
  trans-Anhydromevalonate 5-phosphate <=> Isopentenyl phosphate. trans-Anhydromevalonate 5-phosphate <=> Isopentenyl phosphate + CO2 (R12895, EC 4.1.1.126). Catalysed by flavin prenyltransferase: DLM_0250.
  (5S,6S)-6-Amino-5-hydroxycyclohexa-1,3-diene-1-carboxylate <=> (1R,6S)-6-Amino-5-oxocyclohex-2-ene-1-carboxylate (R09707, EC 5.3.3.17). Catalysed by trans-2,3-dihydro-3-hydroxyanthranilate isomerase: DLM_0039.
  2-Phosphoglycolate <=> Glycolate. 2-Phosphoglycolate + H2O <=> Glycolate + Orthophosphate (R01334, EC 3.1.3.18). Catalysed by phosphoglycolate phosphatase: DLM_0730, DLM_1140.
  Hydrogen peroxide <=> Oxygen. 2 Hydrogen peroxide <=> Oxygen + 2 H2O (R00009, EC 1.11.1.6). Catalysed by catalase: DLM_1748.
  Glyoxylate + L-Glutamate <=> 2-Oxoglutarate + Glycine. Glycine + 2-Oxoglutarate <=> Glyoxylate + L-Glutamate (R00372, EC 2.6.1.-). Catalysed by 2-aminoadipate transaminase: DLM_0304.
  Glycine <=> L-Serine. 5,10-Methylenetetrahydrofolate + Glycine + H2O <=> Tetrahydrofolate + L-Serine (R00945, EC 2.1.2.1). Catalysed by glycine hydroxymethyltransferase: DLM_0460.
  Hydroxypyruvate <=> D-Glycerate. D-Glycerate + NAD+ <=> Hydroxypyruvate + NADH + H+ (R01388, EC 1.1.1.81). Catalysed by glyoxylate/hydroxypyruvate reductase: DLM_0226, DLM_4077.
  Hydroxypyruvate <=> D-Glycerate. D-Glycerate + NADP+ <=> Hydroxypyruvate + NADPH + H+ (R01392, EC 1.1.1.79, 1.1.1.81). Catalysed by glyoxylate/hydroxypyruvate reductase: DLM_0226, DLM_4077.
  Glycine <=> Ammonia. Glycine + Tetrahydrofolate + NAD+ <=> 5,10-Methylenetetrahydrofolate + Ammonia + CO2 + NADH + H+ (R01221, EC 1.4.1.27). Catalysed by glycine cleavage system P protein (glycine dehydrogenase): DLM_2875; dihydrolipoyl dehydrogenase: DLM_0358, DLM_3771; glycine cleavage system T protein (aminomethyltransferase): DLM_2877; glycine cleavage system H protein: DLM_2876.
  1,4-Dihydroxy-2-naphthoate + all-trans-Polyprenyl diphosphate <=> Demethylmenaquinol. all-trans-Polyprenyl diphosphate + 1,4-Dihydroxy-2-naphthoate <=> Demethylmenaquinol + Diphosphate + CO2 (R10757, EC 2.5.1.74). Catalysed by 1,4-dihydroxy-2-naphthoate polyprenyltransferase: DLM_4352.
  Demethylmenaquinol <=> Menaquinol. Demethylmenaquinol + S-Adenosyl-L-methionine <=> Menaquinol + S-Adenosyl-L-homocysteine (R09736, EC 2.1.1.163). Catalysed by demethylmenaquinone methyltransferase / 2-methoxy-6-polyprenyl-1,4-benzoquinol methylase: DLM_0172.
  3,4-Dihydroxy-L-phenylalanine <=> 4,5-seco-Dopa. 3,4-Dihydroxy-L-phenylalanine + Oxygen <=> 4,5-seco-Dopa (R08836, EC 1.13.11.-). Catalysed by 4,5-DOPA dioxygenase extradiol: DLM_0497.
  D-Mannose 6-phosphate <=> D-Mannose 1-phosphate (R01818, EC 5.4.2.8). Catalysed by phosphomannomutase / phosphoglucomutase: DLM_1866.
  Anthraniloyl-CoA <=> 2-Methylquinolin-4-ol. Anthraniloyl-CoA + 2 Malonyl-CoA <=> 2-Methylquinolin-4-ol + 3 CO2 + 3 CoA (R12049, EC 2.3.1.-). Catalysed by acyl carrier protein: DLM_0389, DLM_2856.
  Indoleglycerol phosphate <=> Indole. Indoleglycerol phosphate <=> Indole + D-Glyceraldehyde 3-phosphate (R02340, EC 4.2.1.20). Catalysed by tryptophan synthase alpha chain: DLM_2455; tryptophan synthase beta chain: DLM_2456.
  L-Methionine <=> S-Adenosyl-L-methionine. Orthophosphate + Diphosphate + S-Adenosyl-L-methionine <=> ATP + L-Methionine + H2O (R00177, EC 2.5.1.6). Catalysed by S-adenosylmethionine synthetase: DLM_0066.
  Prephenate <=> L-Arogenate. Oxaloacetate + L-Arogenate <=> L-Aspartate + Prephenate (R01731, EC 2.6.1.57). Catalysed by aromatic-amino-acid transaminase: DLM_0484, DLM_1047.
  Siroheme <=> 12,18-Didecarboxysiroheme. Siroheme <=> 12,18-Didecarboxysiroheme + 2 CO2 (R12000, EC 4.1.1.111). Catalysed by siroheme decarboxylase: DLM_2752, DLM_2753.
  L-Arogenate <=> L-Phenylalanine. L-Arogenate <=> L-Phenylalanine + H2O + CO2 (R00691, EC 4.2.1.51). Catalysed by chorismate mutase / prephenate dehydratase: DLM_1816.
  3-Dehydroshikimate <=> 3,4-Dihydroxybenzoate. 3-Dehydroshikimate <=> 3,4-Dihydroxybenzoate + H2O (R01627, EC 4.2.1.118). Catalysed by 3-dehydroshikimate dehydratase: DLM_2146.
  Cadaverine => N-Hydroxycadaverine. Cadaverine + FADH2 + Oxygen <=> N-Hydroxycadaverine + FAD + H2O (R13598, EC 1.14.13.-). Catalysed by putrescine/cadaverine/1,3-diaminopropane N-hydroxylase: DLM_2747.
  N-Hydroxycadaverine => N1-Hydroxy-N1-succinylcadaverine. N-Hydroxycadaverine + Succinyl-CoA <=> N1-Hydroxy-N1-succinylcadaverine + CoA (R13599, EC 2.3.1.-). Catalysed by hydroxycadaverine acyltransferase: DLM_2745.
  L-Glutamate + L-Cysteine => gamma-L-Glutamyl-L-cysteine. ATP + L-Glutamate + L-Cysteine <=> ADP + Orthophosphate + gamma-L-Glutamyl-L-cysteine (R00894, EC 6.3.2.2). Catalysed by glutamate---cysteine ligase: DLM_4299.
  trans,trans-Farnesyl diphosphate <=> di-trans,poly-cis-Undecaprenyl diphosphate. trans,trans-Farnesyl diphosphate + 8 Isopentenyl diphosphate <=> di-trans,poly-cis-Undecaprenyl diphosphate + 8 Diphosphate (R06447, EC 2.5.1.31). Catalysed by undecaprenyl diphosphate synthase: DLM_1972.
  trans,trans-Farnesyl diphosphate <=> all-trans-Octaprenyl diphosphate. trans,trans-Farnesyl diphosphate + 5 Isopentenyl diphosphate <=> all-trans-Octaprenyl diphosphate + 5 Diphosphate (R09248, EC 2.5.1.90). Catalysed by octaprenyl-diphosphate synthase: DLM_3503.
  S-Farnesyl protein <=> Protein C-terminal S-farnesyl-L-cysteine. S-Farnesyl protein + H2O <=> Protein C-terminal S-farnesyl-L-cysteine + Peptide (R09845, EC 3.4.24.84). Catalysed by STE24 endopeptidase: DLM_1986.
  Acyl-carrier protein + Malonyl-CoA <=> Malonyl-[acyl-carrier protein]. Malonyl-CoA + Acyl-carrier protein <=> CoA + Malonyl-[acyl-carrier protein] (R01626, EC 2.3.1.39). Catalysed by [acyl-carrier-protein] S-malonyltransferase: DLM_2858.
  Acetyl-CoA <=> Malonyl-CoA. ATP + Acetyl-CoA + HCO3- <=> ADP + Orthophosphate + Malonyl-CoA (R00742, EC 6.4.1.2). Catalysed by acetyl-CoA carboxylase, biotin carboxylase subunit: DLM_0166, DLM_2236; acetyl-CoA carboxylase carboxyl transferase subunit alpha: DLM_1086; acetyl-CoA carboxylase carboxyl transferase subunit beta: DLM_2454; acetyl-CoA carboxylase biotin carboxyl carrier protein: DLM_0167, DLM_2235.
  Acetaldehyde <=> Acetate. Acetaldehyde + NAD+ + H2O <=> Acetate + NADH + H+ (R00710, EC 1.2.1.3). Catalysed by alcohol / (R,R)-butanediol / aldehyde dehydrogenase: DLM_2007.
  Acetate <=> Acetyl-CoA. ATP + Acetate + CoA <=> AMP + Diphosphate + Acetyl-CoA (R00235, EC 6.2.1.1). Catalysed by acetyl-CoA synthetase: DLM_0667.
  Propanoyl-CoA + Acetyl-CoA <=> 2-Methylacetoacetyl-CoA. Propanoyl-CoA + Acetyl-CoA <=> CoA + 2-Methylacetoacetyl-CoA (R00927, EC 2.3.1.16). Catalysed by acetyl-CoA acyltransferase: DLM_1064.
  cis-beta-D-Glucosyl-2-hydroxycinnamate <=> cis-2-Hydroxycinnamate. cis-beta-D-Glucosyl-2-hydroxycinnamate + H2O <=> cis-2-Hydroxycinnamate + D-Glucose (R04998, EC 3.2.1.21). Catalysed by beta-glucosidase: DLM_2822.
  Acetaldehyde <=> Acetate. Acetaldehyde + NADP+ + H2O <=> Acetate + NADPH + H+ (R00711, EC 1.2.1.-). Catalysed by aldehyde dehydrogenase: DLM_2378.
  Malonyl-CoA <=> Dodecanoyl-[acyl-carrier protein]. Malonyl-CoA + Acetyl-CoA <=> Dodecanoyl-[acyl-carrier protein] (R11671). Catalysed by 3-oxoacyl-[acyl-carrier protein] reductase: DLM_0629, DLM_0926, DLM_1871, DLM_2857, DLM_3067; enoyl-[acyl-carrier protein] reductase I: DLM_0631, DLM_3185; [acyl-carrier-protein] S-malonyltransferase: DLM_2858.
  Pyruvate <=> Phosphoenolpyruvate. ATP + Pyruvate + H2O <=> AMP + Phosphoenolpyruvate + Orthophosphate (R00199, EC 2.7.9.2). Catalysed by pyruvate, water dikinase: DLM_3159.
  Pyruvate <=> Phosphoenolpyruvate. ATP + Pyruvate <=> ADP + Phosphoenolpyruvate (R00200, EC 2.7.1.40). Catalysed by pyruvate kinase: DLM_3912.
  Pyruvate <=> Acetyl-CoA. Pyruvate + CoA + NAD+ <=> Acetyl-CoA + CO2 + NADH + H+ (R00209, EC 1.2.1.104). Catalysed by pyruvate dehydrogenase E1 component: DLM_3773; dihydrolipoyl dehydrogenase: DLM_0358, DLM_3771; pyruvate dehydrogenase E2 component (dihydrolipoyllysine-residue acetyltransferase): DLM_3772.
  4-Coumarate <=> 4-Hydroxystyrene. 4-Coumarate <=> 4-Hydroxystyrene + CO2 (R02952, EC 4.1.1.102). Catalysed by flavin prenyltransferase: DLM_0250.
  Sinapyl alcohol <=> Syringyl lignin (R03919, EC 1.11.1.21). Catalysed by catalase-peroxidase: DLM_0499.
  L-Tyrosine <=> 3-(4-Hydroxyphenyl)pyruvate. L-Tyrosine + 2-Oxoglutarate <=> 3-(4-Hydroxyphenyl)pyruvate + L-Glutamate (R00734, EC 2.6.1.57, 2.6.1.9). Catalysed by histidinol-phosphate aminotransferase: DLM_3480, DLM_3710, DLM_4010; aromatic-amino-acid transaminase: DLM_0484, DLM_1047.
  Coniferyl alcohol <=> Guaiacyl lignin (R02596, EC 1.11.1.21). Catalysed by catalase-peroxidase: DLM_0499.
  4-Coumaryl alcohol <=> p-Hydroxyphenyl lignin (R04007, EC 1.11.1.21). Catalysed by catalase-peroxidase: DLM_0499.
  Dimethylallyl diphosphate <=> tRNA containing 6-isopentenyladenosine. Dimethylallyl diphosphate + tRNA adenine <=> Diphosphate + tRNA containing 6-isopentenyladenosine (R01122, EC 2.5.1.75). Catalysed by tRNA dimethylallyltransferase: DLM_2416.
  Dimethylallyl diphosphate <=> 1-Hydroxy-2-methyl-2-butenyl 4-diphosphate. Dimethylallyl diphosphate + 2 Oxidized ferredoxin + H2O <=> 1-Hydroxy-2-methyl-2-butenyl 4-diphosphate + 2 Reduced ferredoxin + 2 H+ (R08210, EC 1.17.7.4). Catalysed by 4-hydroxy-3-methylbut-2-en-1-yl diphosphate reductase: DLM_3058.
  Menaquinone <=> Menaquinol. Menaquinone + H+ + NADH <=> Menaquinol + NAD+ (R02964, EC 1.6.5.2). Catalysed by NAD(P)H dehydrogenase (quinone): DLM_2198; NAD(P)H dehydrogenase (quinone): DLM_3028, DLM_3550.
  2,3-Dihydroxybenzoate <=> Enterochelin. 6 ATP + 3 2,3-Dihydroxybenzoate + 3 L-Serine <=> Enterochelin + 6 AMP + 6 Diphosphate (R07644, EC 6.3.2.14). Catalysed by enterobactin synthetase component D / holo-[acyl-carrier protein] synthase: DLM_4285.
  Isochorismate <=> Salicylate. Isochorismate <=> Salicylate + Pyruvate (R06602, EC 4.2.99.21). Catalysed by isochorismate pyruvate lyase: DLM_3162.
  Phylloquinol <=> Phylloquinone. Phylloquinone + NADH + H+ <=> Phylloquinol + NAD+ (R03816, EC 1.6.5.2). Catalysed by NAD(P)H dehydrogenase (quinone): DLM_2198; NAD(P)H dehydrogenase (quinone): DLM_3028, DLM_3550.
  L-Valine <=> 3-Methyl-2-oxobutanoic acid. L-Valine + Pyruvate <=> 3-Methyl-2-oxobutanoic acid + L-Alanine (R01215, EC 2.6.1.66). Catalysed by alanine-synthesizing transaminase: DLM_0183.
  2-Oxoglutarate <=> Succinyl-CoA. 2-Oxoglutarate + CoA + NAD+ <=> Succinyl-CoA + CO2 + NADH + H+ (R08549, EC 1.2.1.105). Catalysed by 2-oxoglutarate dehydrogenase E1 component: DLM_0355; dihydrolipoyl dehydrogenase: DLM_0358, DLM_3771; 2-oxoglutarate dehydrogenase E2 component (dihydrolipoamide succinyltransferase): DLM_0356.
  L-Glutamate <=> 2-Oxoglutarate. 2 L-Glutamate + NADP+ <=> L-Glutamine + 2-Oxoglutarate + NADPH + H+ (R00114, EC 1.4.1.13). Catalysed by glutamate synthase (NADPH) large chain: DLM_3387; glutamate synthase (NADPH) small chain: DLM_3385.
  L-Glutamate <=> L-Glutamyl 5-phosphate. ATP + L-Glutamate <=> ADP + L-Glutamyl 5-phosphate (R00239, EC 2.7.2.11). Catalysed by glutamate 5-kinase: DLM_4359.
  L-Glutamate <=> N-Acetyl-L-glutamate. Acetyl-CoA + L-Glutamate <=> CoA + N-Acetyl-L-glutamate (R00259, EC 2.3.1.1). Catalysed by glutamate N-acetyltransferase / amino-acid N-acetyltransferase: DLM_4504; amino-acid N-acetyltransferase: DLM_0233; N-acetylglutamate synthase: DLM_2026.
  N-Acetyl-L-glutamate <=> N-Acetyl-L-glutamate 5-phosphate. ATP + N-Acetyl-L-glutamate <=> ADP + N-Acetyl-L-glutamate 5-phosphate (R02649, EC 2.7.2.8). Catalysed by acetylglutamate kinase: DLM_4523.
  Uroporphyrinogen I <=> Coproporphyrinogen I. Uroporphyrinogen I <=> Coproporphyrinogen I + 4 CO2 (R04972, EC 4.1.1.37). Catalysed by uroporphyrinogen decarboxylase: DLM_0155.
  Coproporphyrinogen III <=> Coproporphyrin III. Coproporphyrinogen III + 3 Oxygen <=> Coproporphyrin III + 3 Hydrogen peroxide (R04178, EC 1.3.3.15). Catalysed by protoporphyrinogen/coproporphyrinogen III oxidase: DLM_3010.
  Protoporphyrin <=> Magnesium protoporphyrin. ATP + Protoporphyrin + Magnesium cation + H2O <=> ADP + Orthophosphate + Magnesium protoporphyrin + 2 H+ (R03877, EC 6.6.1.1). Catalysed by magnesium chelatase subunit D: DLM_2217.
  Heme <=> Heme O. Heme + H2O + trans,trans-Farnesyl diphosphate <=> Heme O + Diphosphate (R07411, EC 2.5.1.141). Catalysed by heme o synthase: DLM_0031, DLM_3716.
  Heme O <=> Heme A. Heme O + H2O + 2 Acceptor <=> Heme A + 2 Reduced acceptor (R07412, EC 1.17.99.9). Catalysed by heme a synthase: DLM_3717.
  Heme <=> Biliverdin-IX-delta. Heme + 3 Reduced acceptor + 3 Oxygen <=> Biliverdin-IX-delta + CO + Fe2+ + 3 Acceptor + 3 H2O (R11816, EC 1.14.99.58). Catalysed by heme oxygenase (biliverdin-IX-beta and delta-forming): DLM_2969; heme oxygenase (biliverdin-IX-beta and delta-forming): DLM_4436.
  3-Phospho-D-glycerate <=> 3-Phospho-D-glyceroyl phosphate. ATP + 3-Phospho-D-glycerate <=> ADP + 3-Phospho-D-glyceroyl phosphate (R01512, EC 2.7.2.3). Catalysed by phosphoglycerate kinase: DLM_4036.
  L-Serine <=> Pyruvate. L-Serine <=> Pyruvate + Ammonia (R00220, EC 4.3.1.17, 4.3.1.19). Catalysed by L-serine dehydratase: DLM_1412; threonine dehydratase: DLM_1731; L-serine/L-threonine ammonia-lyase: DLM_3648.
  L-Serine <=> O-Phospho-L-serine. O-Phospho-L-serine + H2O <=> L-Serine + Orthophosphate (R00582, EC 3.1.3.3). Catalysed by phosphoserine phosphatase: DLM_2995.
  O-Phospho-L-serine <=> 3-Phosphonooxypyruvate. O-Phospho-L-serine + 2-Oxoglutarate <=> 3-Phosphonooxypyruvate + L-Glutamate (R04173, EC 2.6.1.52). Catalysed by phosphoserine aminotransferase: DLM_1820.
  L-Homocysteine <=> L-Methionine. 5-Methyltetrahydrofolate + L-Homocysteine <=> Tetrahydrofolate + L-Methionine (R00946, EC 2.1.1.13). Catalysed by 5-methyltetrahydrofolate--homocysteine methyltransferase: DLM_3861.
  2-(2'-Methylthio)ethylmalic acid <=> 3-(2'-Methylthio)ethylmalic acid (R08620, EC 4.2.1.170). Catalysed by 3-isopropylmalate/(R)-2-methylmalate dehydratase large subunit: DLM_2467.
  2-Oxo-5-methylthiopentanoic acid <=> Homomethionine. 2-Oxo-5-methylthiopentanoic acid + L-Amino acid <=> Homomethionine + 2-Oxo acid (R08622, EC 2.6.1.-). Catalysed by branched-chain amino acid aminotransferase: DLM_2281.
  L-Homocysteine <=> L-Methionine. 5-Methyltetrahydropteroyltri-L-glutamate + L-Homocysteine <=> Tetrahydropteroyltri-L-glutamate + L-Methionine (R04405, EC 2.1.1.14). Catalysed by 5-methyltetrahydropteroyltriglutamate--homocysteine methyltransferase: DLM_3086.
  L-Homocysteine <=> L-Methionine. S-Methyl-L-methionine + L-Homocysteine <=> 2 L-Methionine (R11063, EC 2.1.1.10). Catalysed by homocysteine S-methyltransferase: DLM_1416.
  D-Glycerate <=> 2-Phospho-D-glycerate. D-Glycerate + ATP <=> 2-Phospho-D-glycerate + ADP (R08572, EC 2.7.1.165). Catalysed by glycerate 2-kinase: DLM_0487.
  2-Phospho-D-glycerate <=> Phosphoenolpyruvate. 2-Phospho-D-glycerate <=> Phosphoenolpyruvate + H2O (R00658, EC 4.2.1.11). Catalysed by enolase 1/2/3: DLM_2909.
  2-Phospho-D-glycerate <=> 3-Phospho-D-glycerate (R01518, EC 5.4.2.11, 5.4.2.12). Catalysed by 2,3-bisphosphoglycerate-independent phosphoglycerate mutase: DLM_0236; 2,3-bisphosphoglycerate-dependent phosphoglycerate mutase: DLM_2266.
  Ammonia <=> Carbamoyl phosphate. ATP + Ammonia + HCO3- <=> ADP + Carbamoyl phosphate + H2O (R00150, EC 2.7.2.2). Catalysed by carbamate kinase: DLM_0121, DLM_2878.
  Ammonia <=> L-Glutamine. L-Glutamine + H2O <=> L-Glutamate + Ammonia (R00256, EC 3.5.1.2, 6.3.5.5). Catalysed by glutaminase: DLM_4087; carbamoyl-phosphate synthase large subunit: DLM_0097; carbamoyl-phosphate synthase small subunit: DLM_0095.
  L-Proline <=> (S)-1-Pyrroline-5-carboxylate. L-Proline + NAD+ <=> (S)-1-Pyrroline-5-carboxylate + NADH + H+ (R01248, EC 1.5.1.2). Catalysed by pyrroline-5-carboxylate reductase: DLM_4024.
  L-Proline <=> (S)-1-Pyrroline-5-carboxylate. L-Proline + NADP+ <=> (S)-1-Pyrroline-5-carboxylate + NADPH + H+ (R01251, EC 1.5.1.2). Catalysed by pyrroline-5-carboxylate reductase: DLM_4024.
  L-Proline <=> (S)-1-Pyrroline-5-carboxylate. L-Proline + Quinone <=> (S)-1-Pyrroline-5-carboxylate + Hydroquinone (R01253, EC 1.5.5.2). Catalysed by RHH-type transcriptional regulator, proline utilization regulon repressor / proline dehydrogenase / delta 1-pyrroline-5-carboxylate dehydrogenase: DLM_0599.
  ATP + Glycerol <=> ADP + sn-Glycerol 3-phosphate (R00847, EC 2.7.1.30). Catalysed by glycerol kinase: DLM_3467, DLM_3908.
